One subsystem of AGORA2 Staphylococcus aureus M1228, a genome-scale metabolic model of Staphylococcus aureus M1228, version 2.01: 3 reactions and 1 gene.

reaction | equation | compartment | EC | gene rule | PMID
Myo-Inositol 1-Phosphatase | H2O + 1D-myo-inositol 1-phosphate(2-) → myo-inositol + phosphate | cytosol | 3.1.3.25 | I894_RS12090 | -
Myo-Inositol 3-Phosphatase | H2O + 1D-myo-inositol 3-phosphate(2-) → myo-inositol + phosphate | cytosol | 3.1.3.25 | I894_RS12090 | -
Myo-Inositol 4-Phosphatase | H2O + 1D-myo-inositol 4-phosphate(2-) → myo-inositol + phosphate | cytosol | 3.1.3.25 | I894_RS12090 | -

Subsystem: Inositol phosphate metabolism